One subsystem of SRR9220335.asm1 (Gibbons-Lab/2021_microbiome_course_data), a genome-scale metabolic model of an organism or community that the file does not name: 282 reactions and 14 genes (part 1 of 2).
The model file names no subsystems; reactions are grouped by the subsystem or pathway that their identifiers have in BiGG, VMH, KEGG or MetaCyc, so a group may be only a fragment of its pathway.

1. (R)-Propane-1,2-diol transport via diffusion (extracellular to periplasm)
   (R)-Propane-1,2-diol [extracellular space] ⇌ (R)-Propane-1,2-diol [periplasm]
   Genes: k141_130_69 or k141_181_26 or k141_185_101 or k141_301_40

2. (S)-Propane-1,2-diol transport via diffusion (extracellular to periplasm)
   (S)-Propane-1,2-diol [extracellular space] ⇌ (S)-Propane-1,2-diol [periplasm]
   Genes: k141_130_69 or k141_181_26 or k141_185_101 or k141_301_40

3. 23cAMP transport via diffusion (extracellular to periplasm)
   2',3'-Cyclic AMP [extracellular space] ⇌ 2',3'-Cyclic AMP [periplasm]
   Genes: k141_130_69 or k141_169_10 or k141_181_26 or k141_185_101 or k141_301_40

4. 23cCMP transport via diffusion (extracellular to periplasm)
   2',3'-Cyclic CMP [extracellular space] ⇌ 2',3'-Cyclic CMP [periplasm]
   Genes: k141_130_69 or k141_169_10 or k141_181_26 or k141_185_101 or k141_301_40

5. 23cGMP transport via diffusion (extracellular to periplasm)
   2',3'-Cyclic GMP [extracellular space] ⇌ 2',3'-Cyclic GMP [periplasm]
   Genes: k141_130_69 or k141_169_10 or k141_181_26 or k141_185_101 or k141_301_40

6. 23cUMP transport via diffusion (extracellular to periplasm)
   2',3'-Cyclic UMP [extracellular space] ⇌ 2',3'-Cyclic UMP [periplasm]
   Genes: k141_130_69 or k141_169_10 or k141_181_26 or k141_185_101 or k141_301_40

7. 2,3-diaminopropionate transport via diffusion
   2,3-diaminopropionate [extracellular space] ⇌ 2,3-diaminopropionate [periplasm]
   Genes: k141_130_69 or k141_169_10 or k141_181_26 or k141_185_101 or k141_301_40

8. Meso-2,6-Diaminoheptanedioate transport via diffusion (extracellular to periplasm)
   Meso-2,6-Diaminoheptanedioate [extracellular space] ⇌ Meso-2,6-Diaminoheptanedioate [periplasm]
   Genes: k141_130_69 or k141_169_10 or k141_181_26 or k141_185_101 or k141_301_40

9. D Glycerate 2 phosphate transport via diffusion extracellular to periplasm
   D-Glycerate 2-phosphate [extracellular space] ⇌ D-Glycerate 2-phosphate [periplasm]
   Genes: k141_130_69 or k141_181_26 or k141_185_101 or k141_301_40

10. Dihydroxyphenylacetaldehyde transport via diffusion (extracellular to periplasm)
   3,4-Dihydroxyphenylacetaldehyde [extracellular space] ⇌ 3,4-Dihydroxyphenylacetaldehyde [periplasm]
   Genes: k141_130_69 or k141_169_10 or k141_181_26 or k141_185_101 or k141_301_40

11. 3AMP transport via diffusion (extracellular to periplasm)
   3 AMP [extracellular space] ⇌ 3 AMP [periplasm]
   Genes: k141_130_69 or k141_169_10 or k141_181_26 or k141_185_101 or k141_301_40

12. 3CMP transport via diffusion (extracellular to periplasm)
   3 CMP [extracellular space] ⇌ 3 CMP [periplasm]
   Genes: k141_130_69 or k141_169_10 or k141_181_26 or k141_185_101 or k141_301_40

13. 3GMP transport via diffusion (extracellular to periplasm)
   Guanosine 3 phosphate [extracellular space] ⇌ Guanosine 3 phosphate [periplasm]
   Genes: k141_130_69 or k141_169_10 or k141_181_26 or k141_185_101 or k141_301_40

14. LalaDgluMdap (tripeptide) transport via diffusion (extracellular to periplasm)
   L-alanine-D-glutamate-meso-2,6-diaminoheptanedioate [extracellular space] ⇌ L-alanine-D-glutamate-meso-2,6-diaminoheptanedioate [periplasm]
   Genes: k141_130_69 or k141_169_10 or k141_181_26 or k141_185_101 or k141_301_40

15. 3 Phospho D glycerate transport via diffusion extracellular to periplasm
   3-Phospho-D-glycerate [extracellular space] ⇌ 3-Phospho-D-glycerate [periplasm]
   Genes: k141_130_69 or k141_181_26 or k141_185_101 or k141_301_40

16. 3UMP transport via diffusion (extracellular to periplasm)
   3 UMP [extracellular space] ⇌ 3 UMP [periplasm]
   Genes: k141_130_69 or k141_169_10 or k141_181_26 or k141_185_101 or k141_301_40

17. 3 hydroxyphenylacetic acid transport via diffusion extracellular to periplasm
   3 Hydroxyphenylacetic acid C8H8O3 [extracellular space] ⇌ 3 Hydroxyphenylacetic acid C8H8O3 [periplasm]
   Genes: k141_130_69 or k141_181_26 or k141_185_101 or k141_301_40

18. 4-hydroxyphenylacetaldehyde transport via diffusion (extracellular to periplasm)
   4-Hydroxyphenylacetaldehyde [extracellular space] ⇌ 4-Hydroxyphenylacetaldehyde [periplasm]
   Genes: k141_130_69 or k141_169_10 or k141_181_26 or k141_185_101 or k141_301_40

19. LalaDgluMdapDala (pentapeptide) transport via diffusion (extracellular to periplasm)
   L-alanine-D-glutamate-meso-2,6-diaminoheptanedioate-D-alanine [extracellular space] ⇌ L-alanine-D-glutamate-meso-2,6-diaminoheptanedioate-D-alanine [periplasm]
   Genes: k141_130_69 or k141_169_10 or k141_181_26 or k141_185_101 or k141_301_40

20. 4 hydroxyphenylacetate transport via diffusion extracellular to periplasm
   4 Hydroxyphenylacetic acid C8H8O3 [extracellular space] ⇌ 4 Hydroxyphenylacetic acid C8H8O3 [periplasm]
   Genes: k141_130_69 or k141_181_26 or k141_185_101 or k141_301_40

21. 5-Dehydro-D-gluconate transport via diffusion (extracellular to periplasm)
   5-Dehydro-D-gluconate [extracellular space] ⇌ 5-Dehydro-D-gluconate [periplasm]
   Genes: k141_130_69 or k141_169_10 or k141_181_26 or k141_185_101 or k141_301_40

22. 5-Methylthio-D-ribose transport via proton diffusion (extracellular to periplasm)
   5-Methylthio-D-ribose [extracellular space] ⇌ 5-Methylthio-D-ribose [periplasm]
   Genes: k141_130_69 or k141_181_26 or k141_185_101 or k141_301_40

23. 4-aminobutyrate transport via diffusion (extracellular to periplasm)
   4-Aminobutanoate [extracellular space] ⇌ 4-Aminobutanoate [periplasm]
   Genes: k141_130_69 or k141_169_10 or k141_181_26 or k141_185_101 or k141_301_40

24. Acetoacetate transport via diffusion (extracellular to periplasm)
   Acetoacetate [extracellular space] ⇌ Acetoacetate [periplasm]
   Genes: k141_130_69 or k141_181_26 or k141_185_101 or k141_301_40

25. Acetaldehyde transport via diffusion (extracellular to periplasm)
   Acetaldehyde [extracellular space] ⇌ Acetaldehyde [periplasm]
   Genes: k141_130_69 or k141_169_10 or k141_181_26 or k141_185_101 or k141_301_40

26. N-acetyl-D-galactosamine 1-phosphate transport via diffusion (extracellular to periplasm)
   N-Acetyl-D-galactosamine 1-phosphate [extracellular space] ⇌ N-Acetyl-D-galactosamine 1-phosphate [periplasm]
   Genes: k141_130_69 or k141_169_10 or k141_181_26 or k141_185_101 or k141_301_40

27. N-acetyl-D-galactosamine transport via diffusion (extracellular to periplasm)
   N-Acetyl-D-galactosamine [extracellular space] ⇌ N-Acetyl-D-galactosamine [periplasm]
   Genes: k141_130_69 or k141_169_10 or k141_181_26 or k141_185_101 or k141_301_40

28. N-acetyl-D-glucosamine 1-phosphate transport via diffusion (extracellular to periplasm)
   N-Acetyl-D-glucosamine 1-phosphate [extracellular space] ⇌ N-Acetyl-D-glucosamine 1-phosphate [periplasm]
   Genes: k141_130_69 or k141_169_10 or k141_181_26 or k141_185_101 or k141_301_40

29. N-Acetyl-D-glucosamine transport via diffusion (extracellular to periplasm)
   N-Acetyl-D-glucosamine [extracellular space] ⇌ N-Acetyl-D-glucosamine [periplasm]
   Genes: k141_130_69 or k141_169_10 or k141_181_26 or k141_185_101 or k141_301_40

30. N-acetyl-D-mannosamine transport via diffusion (extracellular to periplasm)
   N-Acetyl-D-mannosamine [extracellular space] ⇌ N-Acetyl-D-mannosamine [periplasm]
   Genes: k141_130_69 or k141_169_10 or k141_181_26 or k141_185_101 or k141_301_40

31. N-acetylmuramate transport via diffusion (extracellular to periplasm)
   N-Acetylmuramate [extracellular space] → N-Acetylmuramate [periplasm]
   Genes: k141_130_69 or k141_169_10 or k141_181_26 or k141_185_101 or k141_301_40

32. Cisaconitat transport via diffusion extracellular to periplasm
   Cis-Aconitate [extracellular space] ⇌ Cis-Aconitate [periplasm]
   Genes: k141_130_69 or k141_181_26 or k141_185_101 or k141_301_40

33. O-Acetyl-L-serine transport via diffusion (extracellular to periplasm)
   O-Acetyl-L-serine [extracellular space] ⇌ O-Acetyl-L-serine [periplasm]
   Genes: k141_130_69 or k141_169_10 or k141_181_26 or k141_185_101 or k141_301_40

34. Acetate transport via diffusion (extracellular to periplasm)
   Acetate [extracellular space] ⇌ Acetate [periplasm]
   Genes: k141_130_69 or k141_169_10 or k141_181_26 or k141_185_101 or k141_301_40

35. Adenine transport via diffusion (extracellular to periplasm)
   Adenine [extracellular space] ⇌ Adenine [periplasm]
   Genes: k141_130_69 or k141_169_10 or k141_181_26 or k141_185_101 or k141_301_40

36. AEP transport via diffusion extracellular to periplasm
   2-Aminoethylphosphonate [extracellular space] ⇌ 2-Aminoethylphosphonate [periplasm]
   Genes: k141_130_69 or k141_181_26 or k141_185_101 or k141_301_40

37. Agmatine transport via diffusion (extracellular to periplasm)
   Agmatine [extracellular space] ⇌ Agmatine [periplasm]
   Genes: k141_130_69 or k141_169_10 or k141_181_26 or k141_185_101 or k141_301_40

38. Aminoimidazole riboside transport via diffusion extracellular to periplasm
   Aminoimidazole-riboside [extracellular space] ⇌ Aminoimidazole-riboside [periplasm]
   Genes: k141_130_69 or k141_181_26 or k141_185_101 or k141_301_40

39. Alpha-ketoglutarate transport via diffusion (extracellular to periplasm)
   2-Oxoglutarate [extracellular space] ⇌ 2-Oxoglutarate [periplasm]
   Genes: k141_130_69 or k141_169_10 or k141_181_26 or k141_185_101 or k141_301_40

40. D-alanyl-D-alanine (DalaDala) transport via diffusion (extracellular to periplasm)
   D-Alanyl-D-alanine [extracellular space] ⇌ D-Alanyl-D-alanine [periplasm]
   Genes: k141_130_69 or k141_169_10 or k141_181_26 or k141_185_101 or k141_301_40

41. L-alanine transport via diffusion (extracellular to periplasm)
   L-Alanine [extracellular space] ⇌ L-Alanine [periplasm]
   Genes: k141_130_69 or k141_169_10 or k141_181_26 or k141_185_101 or k141_301_40

42. Allantoin transport via diffusion (extracellular to periplasm)
   Allantoin [extracellular space] ⇌ Allantoin [periplasm]
   Genes: k141_130_69 or k141_181_26 or k141_185_101 or k141_301_40

43. Allose transport via diffusion (extracellular to periplasm)
   D-Allose [extracellular space] ⇌ D-Allose [periplasm]
   Genes: k141_130_69 or k141_169_10 or k141_181_26 or k141_185_101 or k141_301_40

44. AMP transport via diffusion (extracellular to periplasm)
   AMP [extracellular space] ⇌ AMP [periplasm]
   Genes: k141_130_69 or k141_169_10 or k141_181_26 or k141_185_101 or k141_301_40

45. GlcNAc-anhMurNAc transport via diffusion (extracellular to periplasm)
   N-Acetyl-D-glucosamine(anhydrous)N-Acetylmuramic acid [extracellular space] ⇌ N-Acetyl-D-glucosamine(anhydrous)N-Acetylmuramic acid [periplasm]
   Genes: k141_130_69 or k141_169_10 or k141_181_26 or k141_185_101 or k141_301_40

46. Arbutin transport via diffusion (extracellular to periplasm)
   Arbutin [extracellular space] → Arbutin [periplasm]
   Genes: k141_130_69 or k141_181_26 or k141_185_101 or k141_301_40

47. L-arabinose transport via diffusion (extracellular to periplasm)
   L-Arabinose [extracellular space] ⇌ L-Arabinose [periplasm]
   Genes: k141_130_69 or k141_169_10 or k141_181_26 or k141_185_101 or k141_301_40

48. L-arginine transport via diffusion (extracellular to periplasm)
   L-Arginine [extracellular space] ⇌ L-Arginine [periplasm]
   Genes: k141_130_69 or k141_169_10 or k141_181_26 or k141_185_101 or k141_301_40

49. L-ascorbate transport via diffusion (extracellular to periplasm)
   L-Ascorbate [extracellular space] ⇌ L-Ascorbate [periplasm]
   Genes: k141_130_69 or k141_169_10 or k141_181_26 or k141_185_101 or k141_301_40

50. L-asparagine transport via diffusion (extracellular to periplasm)
   L-Asparagine [extracellular space] ⇌ L-Asparagine [periplasm]
   Genes: k141_130_69 or k141_169_10 or k141_181_26 or k141_185_101 or k141_301_40

51. Arsenite transport via diffusion (extracellular to periplasm)
   Arsenite [extracellular space] ⇌ Arsenite [periplasm]
   Genes: k141_130_69 or k141_169_10 or k141_181_26 or k141_185_101 or k141_301_40

52. L-aspartate transport via diffusion (extracellular to periplasm)
   L-Aspartate [extracellular space] ⇌ L-Aspartate [periplasm]
   Genes: k141_130_69 or k141_169_10 or k141_181_26 or k141_185_101 or k141_301_40

53. Beta-alanine transport via diffusion (extracellular to periplasm)
   Beta-Alanine [extracellular space] ⇌ Beta-Alanine [periplasm]
   Genes: k141_130_69 or k141_169_10 or k141_181_26 or k141_185_101 or k141_301_40

54. Butanesulfonate transport via diffusion (extracellular to periplasm)
   Butanesulfonate [extracellular space] ⇌ Butanesulfonate [periplasm]
   Genes: k141_130_69 or k141_169_10 or k141_181_26 or k141_185_101 or k141_301_40

55. Butyrate transport via diffusion (extracellular to periplasm)
   Butyrate (n-C4:0) [extracellular space] ⇌ Butyrate (n-C4:0) [periplasm]
   Genes: k141_130_69 or k141_169_10 or k141_181_26 or k141_185_101 or k141_301_40

56. Calcium (Ca+2) transport via diffusion (extracellular to periplasm), EC 3.6.3.8
   Calcium [extracellular space] ⇌ Calcium [periplasm]
   Genes: k141_130_69 or k141_169_10 or k141_181_26 or k141_185_101 or k141_301_40

57. Cadmium (Cd+2) transport via diffusion (extracellular to periplasm)
   Cadmium [extracellular space] ⇌ Cadmium [periplasm]
   Genes: k141_130_69 or k141_169_10 or k141_181_26 or k141_185_101 or k141_301_40

58. L-Cysteinylglycine transport via diffusion (extracellular to periplasm)
   Cys Gly [extracellular space] ⇌ Cys Gly [periplasm]
   Genes: k141_130_69 or k141_169_10 or k141_181_26 or k141_185_101 or k141_301_40

59. Choline transport via diffusion (extracellular to periplasm)
   Choline [extracellular space] ⇌ Choline [periplasm]
   Genes: k141_130_69 or k141_169_10 or k141_181_26 or k141_185_101 or k141_301_40

60. Chitobiose transport via diffusion (extracellular to periplasm)
   N,N'-diacetylchitobiose [extracellular space] ⇌ N,N'-diacetylchitobiose [periplasm]
   Genes: k141_116_97 or k141_130_69 or k141_181_26 or k141_185_101 or k141_301_40

61. Citrate transport via diffusion (extracellular to periplasm)
   Citrate [extracellular space] ⇌ Citrate [periplasm]
   Genes: k141_130_69 or k141_181_26 or k141_185_101 or k141_301_40

62. Cellobiose transport transport via diffusion extracellular to periplasm
   Cellobiose [extracellular space] ⇌ Cellobiose [periplasm]
   Genes: k141_130_69 or k141_181_26 or k141_185_101 or k141_301_40

63. Chloride (Cl-1) transport via diffusion (extracellular to periplasm)
   Chloride [extracellular space] ⇌ Chloride [periplasm]
   Genes: k141_130_69 or k141_169_10 or k141_181_26 or k141_185_101 or k141_301_40

64. CMP transport via diffusion (extracellular to periplasm)
   CMP [extracellular space] ⇌ CMP [periplasm]
   Genes: k141_130_69 or k141_169_10 or k141_181_26 or k141_185_101 or k141_301_40

65. Chloramphenicol transport via diffusion (extracellular to periplasm)
   Chloramphenicol [extracellular space] ⇌ Chloramphenicol [periplasm]
   Genes: k141_130_69 or k141_181_26 or k141_185_101 or k141_301_40

66. CO2 transport via diffusion (extracellular to periplasm)
   CO2 [extracellular space] ⇌ CO2 [periplasm]
   Genes: k141_130_69 or k141_169_10 or k141_181_26 or k141_185_101 or k141_301_40 (can also be spontaneous)

67. Cobalt (Co+2) transport via diffusion (extracellular to periplasm)
   Co2+ [extracellular space] ⇌ Co2+ [periplasm]
   Genes: k141_130_69 or k141_169_10 or k141_181_26 or k141_185_101 or k141_301_40

68. L-carnitine transport via diffusion (extracellular to periplasm)
   L-Carnitine [extracellular space] ⇌ L-Carnitine [periplasm]
   Genes: k141_130_69 or k141_169_10 or k141_181_26 or k141_185_101 or k141_301_40

69. Cytosine transport via diffusion (extracellular to periplasm)
   Cytosine [extracellular space] ⇌ Cytosine [periplasm]
   Genes: k141_130_69 or k141_169_10 or k141_181_26 or k141_185_101 or k141_301_40

70. Copper (Cu+2) transport via diffusion (extracellular to periplasm)
   Copper [extracellular space] ⇌ Copper [periplasm]
   Genes: k141_130_69 or k141_169_10 or k141_181_26 or k141_185_101 or k141_301_40

71. Copper (Cu+1) transport via diffusion (extracellular to periplasm)
   Cu+ [extracellular space] ⇌ Cu+ [periplasm]
   Genes: k141_130_69 or k141_169_10 or k141_181_26 or k141_185_101 or k141_301_40

72. Cyanide transport via diffusion (extracellular to periplasm)
   Hydrogen cyanide [extracellular space] ⇌ Hydrogen cyanide [periplasm]
   Genes: k141_130_69 or k141_169_10 or k141_181_26 or k141_185_101 or k141_301_40

73. Cyanate transport via diffusion (extracellular to periplasm)
   Cyanate [extracellular space] ⇌ Cyanate [periplasm]
   Genes: k141_130_69 or k141_169_10 or k141_181_26 or k141_185_101 or k141_301_40

74. D-cysteine transport via diffusion (extracellular to periplasm)
   D-Cysteine [extracellular space] ⇌ D-Cysteine [periplasm]
   Genes: k141_130_69 or k141_169_10 or k141_181_26 or k141_185_101 or k141_301_40

75. L-cysteine transport via diffusion (extracellular to periplasm)
   L-Cysteine [extracellular space] ⇌ L-Cysteine [periplasm]
   Genes: k141_130_69 or k141_169_10 or k141_181_26 or k141_185_101 or k141_301_40

76. Cytidine transport via diffusion (extracellular to periplasm)
   Cytidine [extracellular space] ⇌ Cytidine [periplasm]
   Genes: k141_130_69 or k141_169_10 or k141_181_26 or k141_185_101 or k141_301_40

77. D-Alanine transport via diffusion (extracellular to periplasm)
   D-Alanine [extracellular space] ⇌ D-Alanine [periplasm]
   Genes: k141_130_69 or k141_169_10 or k141_181_26 or k141_185_101 or k141_301_40

78. DAMP transport via diffusion (extracellular to periplasm)
   DAMP [extracellular space] ⇌ DAMP [periplasm]
   Genes: k141_130_69 or k141_169_10 or k141_181_26 or k141_185_101 or k141_301_40

79. 1,5-Diaminopentane transport via diffusion (extracellular to periplasm)
   1,5-Diaminopentane [extracellular space] ⇌ 1,5-Diaminopentane [periplasm]
   Genes: k141_130_69 or k141_169_10 or k141_181_26 or k141_185_101 or k141_301_40

80. D-arabinose transport via diffusion (extracellular to periplasm)
   D Arabinose [extracellular space] ⇌ D Arabinose [periplasm]
   Genes: k141_130_69 or k141_181_26 or k141_185_101 or k141_301_40

81. Decanoate transport via diffusion (extracellular to periplasm)
   Decanoate (n-C10:0) [extracellular space] ⇌ Decanoate (n-C10:0) [periplasm]
   Genes: k141_130_69 or k141_169_10 or k141_181_26 or k141_185_101 or k141_301_40

82. DCMP transport via diffusion (extracellular to periplasm)
   DCMP [extracellular space] ⇌ DCMP [periplasm]
   Genes: k141_130_69 or k141_169_10 or k141_181_26 or k141_185_101 or k141_301_40

83. 2-dehydro-3-deoxy-D-gluconate transport via diffusion (extracellular to periplasm)
   2-Dehydro-3-deoxy-D-gluconate [extracellular space] ⇌ 2-Dehydro-3-deoxy-D-gluconate [periplasm]
   Genes: k141_130_69 or k141_169_10 or k141_181_26 or k141_185_101 or k141_301_40

84. DGMP transport via diffusion (extracellular to periplasm)
   DGMP [extracellular space] ⇌ DGMP [periplasm]
   Genes: k141_130_69 or k141_169_10 or k141_181_26 or k141_185_101 or k141_301_40

85. Deoxyguanosine transport via diffusion (extracellular to periplasm)
   Deoxyguanosine [extracellular space] ⇌ Deoxyguanosine [periplasm]
   Genes: k141_130_69 or k141_169_10 or k141_181_26 or k141_185_101 or k141_301_40

86. Dihydroxyacetone transport via diffusion (extracellular to periplasm)
   Dihydroxyacetone [extracellular space] ⇌ Dihydroxyacetone [periplasm]
   Genes: k141_130_69 or k141_169_10 or k141_181_26 or k141_185_101 or k141_301_40

87. DIMP transport via diffusion (extracellular to periplasm)
   DIMP C10H12N4O7P [extracellular space] ⇌ DIMP C10H12N4O7P [periplasm]
   Genes: k141_130_69 or k141_169_10 or k141_181_26 or k141_185_101 or k141_301_40

88. Deoxyinosine transport via diffusion (extracellular to periplasm)
   Deoxyinosine [extracellular space] ⇌ Deoxyinosine [periplasm]
   Genes: k141_130_69 or k141_169_10 or k141_181_26 or k141_185_101 or k141_301_40

89. Dimethyl sulfoxide transport via diffusion (extracellular to periplasm)
   Dimethyl sulfoxide [extracellular space] ⇌ Dimethyl sulfoxide [periplasm]
   Genes: k141_130_69 or k141_169_10 or k141_181_26 or k141_185_101 or k141_301_40

90. Dimethyl sulfide transport via diffusion (extracellular to periplasm)
   Dimethyl sulfide [extracellular space] ⇌ Dimethyl sulfide [periplasm]
   Genes: k141_130_69 or k141_169_10 or k141_181_26 or k141_185_101 or k141_301_40

91. Dopamine transport via diffusion (extracellular to periplasm)
   Dopamine [extracellular space] ⇌ Dopamine [periplasm]
   Genes: k141_130_69 or k141_169_10 or k141_181_26 or k141_185_101 or k141_301_40

92. Doxorubicin transport via diffusion (extracellular to periplasm)
   Doxorubicin [extracellular space] ⇌ Doxorubicin [periplasm]
   Genes: k141_130_69 or k141_181_26 or k141_185_101 or k141_301_40

93. Deoxyribose transport via diffusion extracellular to periplasm
   Deoxyribose [extracellular space] ⇌ Deoxyribose [periplasm]
   Genes: k141_130_69 or k141_181_26 or k141_185_101 or k141_301_40

94. D-serine transport via diffusion (extracellular to periplasm)
   D-Serine [extracellular space] ⇌ D-Serine [periplasm]
   Genes: k141_130_69 or k141_169_10 or k141_181_26 or k141_185_101 or k141_301_40

95. DTMP transport via diffusion (extracellular to periplasm)
   DTMP [extracellular space] ⇌ DTMP [periplasm]
   Genes: k141_130_69 or k141_169_10 or k141_181_26 or k141_185_101 or k141_301_40

96. DUMP transport via diffusion (extracellular to periplasm)
   DUMP [extracellular space] ⇌ DUMP [periplasm]
   Genes: k141_130_69 or k141_169_10 or k141_181_26 or k141_185_101 or k141_301_40

97. D-lactate transport via diffusion (extracellular to periplasm)
   D-Lactate [extracellular space] ⇌ D-Lactate [periplasm]
   Genes: k141_130_69 or k141_169_10 or k141_181_26 or k141_185_101 or k141_301_40

98. Ethanolamine transport via diffusion (extracellular)
   Ethanolamine [extracellular space] ⇌ Ethanolamine [periplasm]
   Genes: k141_130_69 or k141_169_10 or k141_181_26 or k141_185_101 or k141_301_40

99. Ethanesulfonate transport via diffusion (extracellular to periplasm)
   Ethanesulfonate [extracellular space] ⇌ Ethanesulfonate [periplasm]
   Genes: k141_130_69 or k141_169_10 or k141_181_26 or k141_185_101 or k141_301_40

100. Ethanol transport via diffusion (extracellular to periplasm)
   Ethanol [extracellular space] ⇌ Ethanol [periplasm]
   Genes: k141_130_69 or k141_169_10 or k141_181_26 or k141_185_101 or k141_301_40

101. Fructose 6-phosphate transport via diffusion (extracellular to periplasm)
   D-Fructose 6-phosphate [extracellular space] ⇌ D-Fructose 6-phosphate [periplasm]
   Genes: k141_130_69 or k141_169_10 or k141_181_26 or k141_185_101 or k141_301_40

102. Formaldehyde transport via diffusion (extracellular to periplasm)
   Formaldehyde [extracellular space] ⇌ Formaldehyde [periplasm]
   Genes: k141_130_69 or k141_169_10 or k141_181_26 or k141_185_101 or k141_301_40

103. Iron (II) transport via diffusion (extracellular to periplasm)
   Fe2+ [extracellular space] ⇌ Fe2+ [periplasm]
   Genes: k141_130_69 or k141_169_10 or k141_180_69 or k141_181_26 or k141_185_101 or k141_301_40

104. Iron (III) transport via diffusion (extracellular to periplasm)
   Iron (Fe3+) [extracellular space] ⇌ Iron (Fe3+) [periplasm]
   Genes: k141_130_69 or k141_169_10 or k141_181_26 or k141_185_101 or k141_301_40

105. Formamide transport via diffusion extracellular to periplasm
   Formamide [extracellular space] ⇌ Formamide [periplasm]
   Genes: k141_130_69 or k141_181_26 or k141_185_101 or k141_301_40

106. Formate transport via diffusion (extracellular to periplasm)
   Formate [extracellular space] ⇌ Formate [periplasm]
   Genes: k141_130_69 or k141_169_10 or k141_181_26 or k141_185_101 or k141_301_40

107. D-fructuronate transport via diffusion (extracellular)
   D-Fructuronate [extracellular space] ⇌ D-Fructuronate [periplasm]
   Genes: k141_130_69 or k141_169_10 or k141_181_26 or k141_185_101 or k141_301_40

108. D-fructose transport via diffusion (extracellular to periplasm)
   D-Fructose [extracellular space] ⇌ D-Fructose [periplasm]
   Genes: k141_130_69 or k141_169_10 or k141_181_26 or k141_185_101 or k141_301_40

109. L-fucose transport via diffusion (extracellular to periplasm)
   L-Fucose [extracellular space] ⇌ L-Fucose [periplasm]
   Genes: k141_130_69 or k141_169_10 or k141_181_26 or k141_185_101 or k141_301_40

110. Fumarate transport via diffusion (extracellular to periplasm)
   Fumarate [extracellular space] ⇌ Fumarate [periplasm]
   Genes: k141_130_69 or k141_169_10 or k141_181_26 or k141_185_101 or k141_301_40

111. Fusidic acid transport via diffusion (extracellular to periplasm)
   Fusidic acid [extracellular space] ⇌ Fusidic acid [periplasm]
   Genes: k141_130_69 or k141_181_26 or k141_185_101 or k141_301_40

112. D-glucose 1-phosphate transport via diffusion
   D-Glucose 1-phosphate [extracellular space] ⇌ D-Glucose 1-phosphate [periplasm]
   Genes: k141_130_69 or k141_169_10 or k141_181_26 or k141_185_101 or k141_301_40

113. Glycero-3-phosphocholine transport via diffusion (extracellular to periplasm)
   Sn-Glycero-3-phosphocholine [extracellular space] ⇌ Sn-Glycero-3-phosphocholine [periplasm]
   Genes: k141_130_69 or k141_169_10 or k141_181_26 or k141_185_101 or k141_301_40

114. Glycero-3-phosphoethanolamine transport via diffusion (extracellular to periplasm)
   Sn-Glycero-3-phosphoethanolamine [extracellular space] ⇌ Sn-Glycero-3-phosphoethanolamine [periplasm]
   Genes: k141_130_69 or k141_169_10 or k141_181_26 or k141_185_101 or k141_301_40

115. Glycerophoglycerol transport via diffusion (extracellular to periplasm)
   Glycerophosphoglycerol [extracellular space] ⇌ Glycerophosphoglycerol [periplasm]
   Genes: k141_130_69 or k141_169_10 or k141_181_26 or k141_185_101 or k141_301_40

116. Glycero-3-phospho-1-inositol transport via diffusion (extracellular to periplasm)
   Sn-Glycero-3-phospho-1-inositol [extracellular space] ⇌ Sn-Glycero-3-phospho-1-inositol [periplasm]
   Genes: k141_130_69 or k141_169_10 or k141_181_26 or k141_185_101 or k141_301_40

117. Glycerophosphserine transport via diffusion (extracellular to periplasm)
   Glycerophosphoserine [extracellular space] ⇌ Glycerophosphoserine [periplasm]
   Genes: k141_130_69 or k141_169_10 or k141_181_26 or k141_185_101 or k141_301_40

118. Glucose 6-phosphate transport via diffusion (extracellular to periplasm)
   D-Glucose 6-phosphate [extracellular space] ⇌ D-Glucose 6-phosphate [periplasm]
   Genes: k141_130_69 or k141_169_10 or k141_181_26 or k141_185_101 or k141_301_40

119. D-galactose 1-phosphate transport via diffusion (extracellular to periplasm)
   Alpha-D-Galactose 1-phosphate [extracellular space] ⇌ Alpha-D-Galactose 1-phosphate [periplasm]
   Genes: k141_130_69 or k141_169_10 or k141_181_26 or k141_185_101 or k141_301_40

120. D Galactosamine transport transport via diffusion extracellular to periplasm
   D Galactosamine C6H13NO5 [extracellular space] ⇌ D Galactosamine C6H13NO5 [periplasm]
   Genes: k141_130_69 or k141_181_26 or k141_185_101 or k141_301_40

121. Beta D-galactose transport via diffusion (extracellular to periplasm)
   Beta D-Galactose [extracellular space] ⇌ Beta D-Galactose [periplasm]
   Genes: k141_130_69 or k141_169_10 or k141_181_26 or k141_185_101 or k141_301_40

122. L-galactonate transport via diffusion (extracellular to periplasm)
   L-Galactonate [extracellular space] ⇌ L-Galactonate [periplasm]
   Genes: k141_130_69 or k141_169_10 or k141_181_26 or k141_185_101 or k141_301_40

123. D-galactonate transport via diffusion (extracellular to periplasm)
   D-Galactonate [extracellular space] ⇌ D-Galactonate [periplasm]
   Genes: k141_130_69 or k141_169_10 or k141_181_26 or k141_185_101 or k141_301_40

124. D-galactarte transport via diffusion (extracellular to periplasm)
   D-Galactarate [extracellular space] ⇌ D-Galactarate [periplasm]
   Genes: k141_130_69 or k141_169_10 or k141_181_26 or k141_185_101 or k141_301_40

125. Galactitol transport via diffusion (extracellular to periplasm)
   Galactitol [extracellular space] ⇌ Galactitol [periplasm]
   Genes: k141_130_69 or k141_169_10 or k141_181_26 or k141_185_101 or k141_301_40

126. D-galacturonate transport via diffusion (extracellular to periplasm)
   D-Galacturonate [extracellular space] ⇌ D-Galacturonate [periplasm]
   Genes: k141_130_69 or k141_169_10 or k141_181_26 or k141_185_101 or k141_301_40

127. D-galactose transport via diffusion (extracellular to periplasm)
   D-Galactose [extracellular space] ⇌ D-Galactose [periplasm]
   Genes: k141_130_69 or k141_169_10 or k141_181_26 or k141_185_101 or k141_301_40

128. D-glucosamine 6-phosphate transport via diffusion (extracellular to periplasm)
   D-Glucosamine 6-phosphate [extracellular space] ⇌ D-Glucosamine 6-phosphate [periplasm]
   Genes: k141_130_69 or k141_169_10 or k141_181_26 or k141_185_101 or k141_301_40

129. D-glucosamine transport via diffusion (extracellular to periplasm)
   D-Glucosamine [extracellular space] ⇌ D-Glucosamine [periplasm]
   Genes: k141_130_69 or k141_169_10 or k141_181_26 or k141_185_101 or k141_301_40

130. Gamma-butyrobetaine transport via diffusion (extracellular to periplasm)
   Gamma-butyrobetaine [extracellular space] ⇌ Gamma-butyrobetaine [periplasm]
   Genes: k141_130_69 or k141_181_26 or k141_185_101 or k141_301_40

131. GDP transport via diffusion (extracellular to periplasm)
   GDP [extracellular space] ⇌ GDP [periplasm]
   Genes: k141_130_69 or k141_169_10 or k141_181_26 or k141_185_101 or k141_301_40

132. D-gluconate transport via diffusion (extracellular to periplasm)
   D-Gluconate [extracellular space] ⇌ D-Gluconate [periplasm]
   Genes: k141_130_69 or k141_169_10 or k141_181_26 or k141_185_101 or k141_301_40

133. D-glucarate transport via diffusion (extracellular to periplasm)
   D-Glucarate [extracellular space] ⇌ D-Glucarate [periplasm]
   Genes: k141_130_69 or k141_169_10 or k141_181_26 or k141_185_101 or k141_301_40

134. D-glucuronate 1-phosphate transport via diffusion (extracellular to periplasm)
   D-Glucuronate 1-phosphate [extracellular space] ⇌ D-Glucuronate 1-phosphate [periplasm]
   Genes: k141_130_69 or k141_169_10 or k141_181_26 or k141_185_101 or k141_301_40

135. D-glucuronat transport via diffusion (extracellular to periplasm)
   D-Glucuronate [extracellular space] ⇌ D-Glucuronate [periplasm]
   Genes: k141_130_69 or k141_169_10 or k141_181_26 or k141_185_101 or k141_301_40

136. Glucose transport via diffusion (extracellular to periplasm)
   D-Glucose [extracellular space] ⇌ D-Glucose [periplasm]
   Genes: k141_130_69 or k141_181_26 or k141_185_101 or k141_301_40

137. L-glutamine transport via diffusion (extracellular to periplasm)
   L-Glutamine [extracellular space] ⇌ L-Glutamine [periplasm]
   Genes: k141_130_69 or k141_169_10 or k141_181_26 or k141_185_101 or k141_301_40

138. L-glutamate transport via diffusion (extracellular to periplasm)
   L-Glutamate [extracellular space] ⇌ L-Glutamate [periplasm]
   Genes: k141_130_69 or k141_169_10 or k141_181_26 or k141_185_101 or k141_301_40

139. Glyceraldehyde transport via diffusion (extracellular to periplasm)
   D-Glyceraldehyde [extracellular space] ⇌ D-Glyceraldehyde [periplasm]
   Genes: k141_130_69 or k141_169_10 or k141_181_26 or k141_185_101 or k141_301_40

Subsystem: Transport, Outer Membrane Porin